PHAs Metabolism in an organism or community that the file does not name
Subsystem of SRR9220350.asm1 (Gibbons-Lab/2021_microbiome_course_data), a genome-scale metabolic model of an organism or community that the file does not name. It holds 96 reactions and 4 genes.
The model file names no subsystems; reactions are grouped by the subsystem or pathway that their identifiers have in BiGG, VMH, KEGG or MetaCyc, so a group may be only a fragment of its pathway.

reaction | equation | compartment | EC | gene rule | PMID
3HAACOAT80: 3 Hydroxyacyl ACPCoA Transacylase | (R)-3-Hydroxyoctanoyl-[acyl-carrier protein] + CoA <-> Acyl carrier protein + (R)-Hydroxyoctanoyl-CoA | cytosol | - | - | -
RECOAH3: 3 hydroxyacyl Coa dehydratase   3R  3 hydroxyoctanoyl CoA | (R)-Hydroxyoctanoyl-CoA <-> H2O + Trans-Oct-2-enoyl-CoA | cytosol | - | k141_149_11 | -
RHACOAE80: R hydroxy acyl CoA thioesterase  C80 | (R)-Hydroxyoctanoyl-CoA + H2O -> 3 hydroxyoctanoic acid + CoA + H+ | cytosol | - | k141_44_78 | -
ACSPHAC80: R 3 Hydroxyacid Acyl CoA Synthetase  C80 | 3 hydroxyoctanoic acid + ATP + CoA -> (R)-Hydroxyoctanoyl-CoA + AMP + Diphosphate | cytosol | - | k141_88_158 | -
RHACOAR80: 3R  3 Hydroxyacyl CoANADP oxidoreductase | 3-Oxooctanoyl-CoA + H+ + NADPH <-> (R)-Hydroxyoctanoyl-CoA + NADP+ | cytosol | 1.1.1.36 | k141_13_146 | -
ACSPHAC40: R 3 Hydroxyacid Acyl CoA Synthetase  C40 | ATP + (R)-3-Hydroxybutanoate + CoA -> (R)-3-Hydroxybutyryl-CoA + AMP + Diphosphate | cytosol | - | k141_88_158 | -
HATBH: 3 Hydroxy 4 Acetylthiobutanoyl CoA Hydrolase | 3 Hydroxy 4 acetylthiobutanyl CoA + H2O -> 3 Hydroxy 4 acetylthiobutanoic acid + CoA + H+ | cytosol | - | k141_44_78 | -
RHACOAR100: 3R  3 Hydroxyacyl CoANADP oxidoreductase | 3-Oxodecanoyl-CoA + H+ + NADPH <-> (R)-Hydroxydecanoyl-CoA + NADP+ | cytosol | 1.1.1.36 | k141_13_146 | -
RECOAH4: 3 hydroxyacyl Coa dehydratase   3R  3 hydroxydecanoyl CoA | (R)-Hydroxydecanoyl-CoA <-> Trans-Dec-2-enoyl-CoA + H2O | cytosol | - | k141_149_11 | -
RHACOAE100: R hydroxy acyl CoA thioesterase  C100 | (R)-Hydroxydecanoyl-CoA + H2O -> 3 hydroxydecanoic acid + CoA + H+ | cytosol | - | k141_44_78 | -
ACSPHAC100: R 3 Hydroxyacid Acyl CoA Synthetase  C100 | 3 hydroxydecanoic acid + ATP + CoA -> (R)-Hydroxydecanoyl-CoA + AMP + Diphosphate | cytosol | - | k141_88_158 | -
RHACOAR101: 3R  3 Hydroxyacyl CoANADP oxidoreductase | 3 oxo 4Z decenoyl CoA + H+ + NADPH <-> 3 Hydroxy 4Z decenoyl CoA + NADP+ | cytosol | - | k141_13_146 | -
RECOAH26: 3 hydroxyacyl Coa dehydratase   R  3 hydroxy  4Z  decenyl CoA | 3 Hydroxy 4Z decenoyl CoA <-> 2 trans 4 cis decadienoyl CoA + H2O | cytosol | - | k141_149_11 | -
RHACOAEP101: R hydroxy phenyl acyl CoA thioesterase  C101 | 3 Hydroxy 4Z decenoyl CoA + H2O -> 3 Hydroxy 4Z decenic acid + CoA + H+ | cytosol | - | k141_44_78 | -
ACSPHAC101: R 3 Hydroxyacid Acyl CoA Synthetase  C101 | 3 Hydroxy 4Z decenic acid + ATP + CoA -> 3 Hydroxy 4Z decenoyl CoA + AMP + Diphosphate | cytosol | - | k141_88_158 | -
RHACOAR120: R  Hydroxyacyl CoANADP oxidoreductase | 3-Oxododecanoyl-CoA + H+ + NADPH <-> (R)-3-Hydroxydodecanoyl-CoA + NADP+ | cytosol | - | k141_13_146 | -
RECOAH5: 3 hydroxyacyl Coa dehydratase   3R  3 hydroxydodecanoyl CoA | (R)-3-Hydroxydodecanoyl-CoA <-> Trans-Dodec-2-enoyl-CoA + H2O | cytosol | - | k141_149_11 | -
RHACOAE120: R hydroxy acyl CoA thioesterase  C120 | (R)-3-Hydroxydodecanoyl-CoA + H2O -> 3 Hydroxydodecanoic acid + CoA + H+ | cytosol | - | k141_44_78 | -
ACSPHAC120: R 3 Hydroxyacid Acyl CoA Synthetase  C120 | 3 Hydroxydodecanoic acid + ATP + CoA -> (R)-3-Hydroxydodecanoyl-CoA + AMP + Diphosphate | cytosol | - | k141_88_158 | -
RHACOAR121d5: R  Hydroxyacyl CoANADP oxidoreductase | 3 oxo 5Z dodedecenyl CoA + H+ + NADPH <-> (R)-Hydroxydodecanoyl-5-en-CoA + NADP+ | cytosol | - | k141_13_146 | -
RECOAH22: 3 hydroxyacyl Coa dehydratase   3R  3 hydroxy  5Z  dodedecenyl CoA | (R)-Hydroxydodecanoyl-5-en-CoA <-> Trans cis dodedeca 2 5 dienoyl CoA + H2O | cytosol | - | k141_149_11 | -
RHACOAE121: R hydroxy acyl CoA thioesterase  C121 | (R)-Hydroxydodecanoyl-5-en-CoA + H2O -> 3 Hydroxydodecanoic 5 en acid + CoA + H+ | cytosol | - | k141_44_78 | -
ACSPHAC121: R 3 Hydroxyacid Acyl CoA Synthetase  C121 | 3 Hydroxydodecanoic 5 en acid + ATP + CoA -> (R)-Hydroxydodecanoyl-5-en-CoA + AMP + Diphosphate | cytosol | - | k141_88_158 | -
RHACOAR121d6: R  Hydroxyacyl CoANADP oxidoreductase | 3 oxo 6Z dodedecenyl CoA + H+ + NADPH <-> 3 hydroxy 6Z dodedecenyl CoA + NADP+ | cytosol | - | k141_13_146 | -
RECOAH25: 3 hydroxyacyl Coa dehydratase   R  3 hydroxy  6Z  dodedecenyl CoA | 3 hydroxy 6Z dodedecenyl CoA <-> Trans cis dodedec 2 6 dienoyl CoA + H2O | cytosol | - | k141_149_11 | -
RHACOAE121d6: R hydroxy acyl CoA thioesterase  C121d6 | 3 hydroxy 6Z dodedecenyl CoA + H2O -> 3 Hydroxydodecanoic 6 en acid + CoA + H+ | cytosol | - | k141_44_78 | -
ACSPHAC121d6: R 3 Hydroxyacid Acyl CoA Synthetase  C121d6 | 3 Hydroxydodecanoic 6 en acid + ATP + CoA -> 3 hydroxy 6Z dodedecenyl CoA + AMP + Diphosphate | cytosol | - | k141_88_158 | -
RHACOAR140: 3R  3 Hydroxyacyl CoANADP oxidoreductase | 3-Oxotetradecanoyl-CoA + H+ + NADPH <-> (R)-3-hydroxytetradecanoyl-coa + NADP+ | cytosol | 1.1.1.36 | k141_13_146 | -
RECOAH6: 3 hydroxyacyl Coa dehydratase   3R  3 hydroxytetradecanoyl CoA | (R)-3-hydroxytetradecanoyl-coa <-> H2O + Trans-Tetradec-2-enoyl-CoA | cytosol | - | k141_149_11 | -
RHACOAE140: R hydroxy acyl CoA thioesterase  C140 | (R)-3-hydroxytetradecanoyl-coa + H2O -> 3 Hydroxytetradecanoic acid + CoA + H+ | cytosol | - | k141_44_78 | -
ACSPHAC140: R 3 Hydroxyacid Acyl CoA Synthetase  C140 | 3 Hydroxytetradecanoic acid + ATP + CoA -> (R)-3-hydroxytetradecanoyl-coa + AMP + Diphosphate | cytosol | - | k141_88_158 | -
RHACOAR141d5: R  Hydroxyacyl CoANADP oxidoreductase | 3 oxo 5Z tetradecenyl CoA + H+ + NADPH <-> 3 hydroxy 5Z tetradecenyl CoA + NADP+ | cytosol | - | k141_13_146 | -
RECOAH23: 3 hydroxyacyl Coa dehydratase   3R  3 hydroxy  5Z  tetradecenyl CoA | 3 hydroxy 5Z tetradecenyl CoA <-> H2O + Trans cis tetradeca 2 5 dienoyl CoA | cytosol | - | k141_149_11 | -
RHACOAE141d5: R hydroxy acyl CoA thioesterase  C141 | 3 hydroxy 5Z tetradecenyl CoA + H2O -> 3 hydroxy 5Z tetradecenic acid + CoA + H+ | cytosol | - | k141_44_78 | -
ACSPHAC141d5: R 3 Hydroxyacid Acyl CoA Synthetase  C141 | 3 hydroxy 5Z tetradecenic acid + ATP + CoA -> 3 hydroxy 5Z tetradecenyl CoA + AMP + Diphosphate | cytosol | - | k141_88_158 | -
RHACOAR141d7: R  Hydroxyacyl CoANADP oxidoreductase | 3 oxo 7Z tetradecenyl CoA + H+ + NADPH <-> (R)-3-hydroxy-cis-myristol-7-eoyl-CoA + NADP+ | cytosol | - | k141_13_146 | -
RECOAH21: 3 hydroxyacyl Coa dehydratase   3R  3 hydroxy  7Z  tetradecenyl CoA | (R)-3-hydroxy-cis-myristol-7-eoyl-CoA <-> H2O + Trans cis tetradeca 2 7 dienoyl CoA | cytosol | - | k141_149_11 | -
RHACOAE141: R hydroxy acyl CoA thioesterase  C141 | (R)-3-hydroxy-cis-myristol-7-eoyl-CoA + H2O -> 3 hydroxy cis myristol 7 en + CoA + H+ | cytosol | - | k141_44_78 | -
ACSPHAC141: R 3 Hydroxyacid Acyl CoA Synthetase  C141 | 3 hydroxy cis myristol 7 en + ATP + CoA -> (R)-3-hydroxy-cis-myristol-7-eoyl-CoA + AMP + Diphosphate | cytosol | - | k141_88_158 | -
RHACOAR142: R  Hydroxyacyl CoANADP oxidoreductase | 3 oxo 5Z 8Z tetradec dienyl CoA + H+ + NADPH <-> 3 hydroxy 5Z 8Z tetradecedienyl CoA + NADP+ | cytosol | - | k141_13_146 | -
RECOAH24: 3 hydroxyacyl Coa dehydratase   3R  3 hydroxy 5Z 8Z  tetradecedienyl CoA | 3 hydroxy 5Z 8Z tetradecedienyl CoA <-> H2O + Trans cis cis tetradec 2 5 8 trienoyl CoA | cytosol | - | k141_149_11 | -
RHACOAE142: R hydroxy acyl CoA thioesterase  C142 | 3 hydroxy 5Z 8Z tetradecedienyl CoA + H2O -> 3 hydroxy 5Z 8Z tetradecedienic acid + CoA + H+ | cytosol | - | k141_44_78 | -
ACSPHAC142: R 3 Hydroxyacid Acyl CoA Synthetase  C142 | 3 hydroxy 5Z 8Z tetradecedienic acid + ATP + CoA -> 3 hydroxy 5Z 8Z tetradecedienyl CoA + AMP + Diphosphate | cytosol | - | k141_88_158 | -
RHACOAR60: 3R  3 Hydroxyacyl CoANADP oxidoreductase | 3-Oxohexanoyl-CoA + H+ + NADPH <-> (R)-Hydroxyhexanoyl-CoA + NADP+ | cytosol | 1.1.1.36 | k141_13_146 | -
RECOAH2: 3 hydroxyacyl Coa dehydratase   3R  3 hydroxyhexanoyl CoA | (R)-Hydroxyhexanoyl-CoA <-> H2O + Trans-Hex-2-enoyl-CoA | cytosol | - | k141_149_11 | -
RHACOAE60: R hydroxy acyl CoA thioesterase  C60 | (R)-Hydroxyhexanoyl-CoA + H2O -> 3 hydroxyhexanoic acid + CoA + H+ | cytosol | - | k141_44_78 | -
ACSPHAC60: R 3 Hydroxyacid Acyl CoA Synthetase  C60 | 3 hydroxyhexanoic acid + ATP + CoA -> (R)-Hydroxyhexanoyl-CoA + AMP + Diphosphate | cytosol | - | k141_88_158 | -
RHACOAR70: 3R  3 Hydroxyacyl CoANADP oxidoreductase | 3 oxoheptanoyl CoA + H+ + NADPH <-> 3 Hydroxyheptanoyl CoA + NADP+ | cytosol | - | k141_13_146 | -
RECOAH9: 3 hydroxyacyl Coa dehydratase   3R  3 hydroxyheptanoyl CoA | 3 Hydroxyheptanoyl CoA <-> H2O + Hep 2 enoyl CoA | cytosol | - | k141_149_11 | -
RHACOAE70: R hydroxy acyl CoA thioesterase  C70 | 3 Hydroxyheptanoyl CoA + H2O -> 3 hydroxyheptanoic acid + CoA + H+ | cytosol | - | k141_44_78 | -
ACSPHAC70: R 3 Hydroxyacid Acyl CoA Synthetase  C70 | 3 hydroxyheptanoic acid + ATP + CoA -> 3 Hydroxyheptanoyl CoA + AMP + Diphosphate | cytosol | - | k141_88_158 | -
RHACOAR90: 3R  3 Hydroxyacyl CoANADP oxidoreductase | 3 Oxononanoyl CoA + H+ + NADPH <-> 3 Hydroxynonanoyl CoA + NADP+ | cytosol | - | k141_13_146 | -
RECOAH10: 3 hydroxyacyl Coa dehydratase   3R  3 hydroxynonanoyl CoA | 3 Hydroxynonanoyl CoA <-> H2O + Nona 2 enoyl CoA | cytosol | - | k141_149_11 | -
RHACOAE90: R hydroxy acyl CoA thioesterase  C90 | 3 Hydroxynonanoyl CoA + H2O -> 3 hydroxynonanoic acid + CoA + H+ | cytosol | - | k141_44_78 | -
ACSPHAC90: R 3 Hydroxyacid Acyl CoA Synthetase  C90 | 3 hydroxynonanoic acid + ATP + CoA -> 3 Hydroxynonanoyl CoA + AMP + Diphosphate | cytosol | - | k141_88_158 | -
RHACOARP100: R  Hydroxyacyl CoANADP oxidoreductase | 3 Oxophenyldecanoyl CoA + H+ + NADPH <-> 3 Hydroxyphenyldecanoyl CoA + NADP+ | cytosol | - | k141_13_146 | -
RECOAH11: 3 hydroxyacyl Coa dehydratase   3R  3 hydroxyphenyldecanoyl CoA | 3 Hydroxyphenyldecanoyl CoA <-> H2O + Phenyl deca 2 enoyl CoA | cytosol | - | k141_149_11 | -
RHACOAEP100: R hydroxy phenyl acyl CoA thioesterase  Phenyl C100 | 3 Hydroxyphenyldecanoyl CoA + H2O -> 3 Hydroxy 10 phenyldecanoic acid + CoA + H+ | cytosol | - | k141_44_78 | -
ACSPHACP100: R 3 Hydroxyacid Acyl CoA Synthetase  Phenyl C100 | 3 Hydroxy 10 phenyldecanoic acid + ATP + CoA -> 3 Hydroxyphenyldecanoyl CoA + AMP + Diphosphate | cytosol | - | k141_88_158 | -
RHACOARP40: R  Hydroxyacyl CoANADP oxidoreductase | 3 Oxophenylbutanoyl CoA + H+ + NADPH <-> 3 Hydroxyphenylbutanoyl CoA + NADP+ | cytosol | - | k141_13_146 | -
RECOAH17: 3 hydroxyacyl Coa dehydratase   3R  3 hydroxyphenylbutanoyl CoA | 3 Hydroxyphenylbutanoyl CoA <-> H2O + 4 Phenyl but 2 enoyl CoA | cytosol | - | k141_149_11 | -
RHACOAEP40: R hydroxy phenyl acyl CoA thioesterase  Phenyl C40 | 3 Hydroxyphenylbutanoyl CoA + H2O -> 3 Hydroxyphenylbutanoic acid + CoA + H+ | cytosol | - | k141_44_78 | -
ACSPHACP40: R 3 Hydroxyacid Acyl CoA Synthetase  Phenyl C40 | 3 Hydroxyphenylbutanoic acid + ATP + CoA -> 3 Hydroxyphenylbutanoyl CoA + AMP + Diphosphate | cytosol | - | k141_88_158 | -
RHACOARP50: R  Hydroxyacyl CoANADP oxidoreductase | 3 Oxophenylpentanoyl CoA + H+ + NADPH <-> 3 Hydroxyphenylpentanoyl CoA + NADP+ | cytosol | - | k141_13_146 | -
RECOAH16: 3 hydroxyacyl Coa dehydratase   3R  3 hydroxyphenylpentanoyl CoA | 3 Hydroxyphenylpentanoyl CoA <-> H2O + Phenyl pent 2 enoyl CoA | cytosol | - | k141_149_11 | -
RHACOAEP50: R hydroxy phenyl acyl CoA thioesterase  Phenyl C50 | 3 Hydroxyphenylpentanoyl CoA + H2O -> 3 Hydroxy 5 phenylpentanoic acic + CoA + H+ | cytosol | - | k141_44_78 | -
ACSPHACP50: R 3 Hydroxyacid Acyl CoA Synthetase  Phenyl C50 | 3 Hydroxy 5 phenylpentanoic acic + ATP + CoA -> 3 Hydroxyphenylpentanoyl CoA + AMP + Diphosphate | cytosol | - | k141_88_158 | -
RHACOARP60: R  Hydroxyacyl CoANADP oxidoreductase | 3 Oxophenylhexanoyl CoA + H+ + NADPH <-> 3 Hydroxyphenylhexanoyl CoA + NADP+ | cytosol | - | k141_13_146 | -
RECOAH15: 3 hydroxyacyl Coa dehydratase   3R  3 hydroxyphenylhexanoyl CoA | 3 Hydroxyphenylhexanoyl CoA <-> H2O + Phenyl hexa 2 enoyl CoA | cytosol | - | k141_149_11 | -
RHACOAEP60: R hydroxy phenyl acyl CoA thioesterase  Phenyl C60 | 3 Hydroxyphenylhexanoyl CoA + H2O -> 3 Hydroxy 6 phenylhexanoic acid + CoA + H+ | cytosol | - | k141_44_78 | -
ACSPHACP60: R 3 Hydroxyacid Acyl CoA Synthetase  Phenyl C60 | 3 Hydroxy 6 phenylhexanoic acid + ATP + CoA -> 3 Hydroxyphenylhexanoyl CoA + AMP + Diphosphate | cytosol | - | k141_88_158 | -
RHACOARP70: R  Hydroxyacyl CoANADP oxidoreductase | 3 Oxophenylheptanoyl CoA + H+ + NADPH <-> 3 Hydroxyphenylheptanoyl CoA + NADP+ | cytosol | - | k141_13_146 | -
RECOAH14: 3 hydroxyacyl Coa dehydratase   3R  3 hydroxyphenylheptanoyl CoA | 3 Hydroxyphenylheptanoyl CoA <-> H2O + Phenyl hepta 2 enoyl CoA | cytosol | - | k141_149_11 | -
RHACOAEP70: R hydroxy phenyl acyl CoA thioesterase  Phenyl C70 | 3 Hydroxyphenylheptanoyl CoA + H2O -> 3 Hydroxy 7 phenylheptanoic acid + CoA + H+ | cytosol | - | k141_44_78 | -
ACSPHACP70: R 3 Hydroxyacid Acyl CoA Synthetase  Phenyl C70 | 3 Hydroxy 7 phenylheptanoic acid + ATP + CoA -> 3 Hydroxyphenylheptanoyl CoA + AMP + Diphosphate | cytosol | - | k141_88_158 | -
RHACOARP80: R  Hydroxyacyl CoANADP oxidoreductase | 3 Oxophenyloctanoyl CoA + H+ + NADPH <-> 3 Hydroxyphenyloctanoyl CoA + NADP+ | cytosol | - | k141_13_146 | -
RECOAH13: 3 hydroxyacyl Coa dehydratase   3R  3 hydroxyphenyloctanoyl CoA | 3 Hydroxyphenyloctanoyl CoA <-> H2O + Phenyl octa 2 enoyl CoA | cytosol | - | k141_149_11 | -
RHACOAEP80: R hydroxy phenyl acyl CoA thioesterase  Phenyl C80 | 3 Hydroxyphenyloctanoyl CoA + H2O -> 3 Hydroxy 8 phenyloctanoic acid + CoA + H+ | cytosol | - | k141_44_78 | -
ACSPHACP80: R 3 Hydroxyacid Acyl CoA Synthetase  Phenyl C80 | 3 Hydroxy 8 phenyloctanoic acid + ATP + CoA -> 3 Hydroxyphenyloctanoyl CoA + AMP + Diphosphate | cytosol | - | k141_88_158 | -
RHACOARP90: R  Hydroxyacyl CoANADP oxidoreductase | 3 Oxophenylnonanoyl CoA + H+ + NADPH <-> 3 Hydroxyphenylnonanoyl CoA + NADP+ | cytosol | - | k141_13_146 | -
RECOAH12: 3 hydroxyacyl Coa dehydratase   3R  3 hydroxyphenylnonanoyl CoA | 3 Hydroxyphenylnonanoyl CoA <-> H2O + Phenyl nona 2 enoyl CoA | cytosol | - | k141_149_11 | -
RHACOAEP90: R hydroxy phenyl acyl CoA thioesterase  Phenyl C90 | 3 Hydroxyphenylnonanoyl CoA + H2O -> 3 Hydroxy 9 phenylnonanoic acid + CoA + H+ | cytosol | - | k141_44_78 | -
ACSPHACP90: R 3 Hydroxyacid Acyl CoA Synthetase  Phenyl C90 | 3 Hydroxy 9 phenylnonanoic acid + ATP + CoA -> 3 Hydroxyphenylnonanoyl CoA + AMP + Diphosphate | cytosol | - | k141_88_158 | -
RHACOART60: R  Hydroxyacyl CoANADP oxidoreductase | 3 Oxo 6 acetylthiohexanoyl CoA + H+ + NADPH <-> 3 Hydroxy 6 acetylthiohexanoyl CoA + NADP+ | cytosol | - | k141_13_146 | -
RECOAH19: 3 hydroxyacyl Coa dehydratase   3R  3 hydroxy 6 acetylthiohexanoyl CoA | 3 Hydroxy 6 acetylthiohexanoyl CoA <-> 6 acetylthiohex 2 enoyl CoA + H2O | cytosol | - | k141_149_11 | -
RHACOAET60: R hydroxy acetylthio acyl CoA thioesterase  Acetylthio C60 | 3 Hydroxy 6 acetylthiohexanoyl CoA + H2O -> 3 Hydroxy 6acetylthiohexanoic acid + CoA + H+ | cytosol | - | k141_44_78 | -
ACSPHACT60: R 3 Hydroxyacid Acyl CoA Synthetase  Acetylthio C60 | 3 Hydroxy 6acetylthiohexanoic acid + ATP + CoA -> 3 Hydroxy 6 acetylthiohexanoyl CoA + AMP + Diphosphate | cytosol | - | k141_88_158 | -
ACSPHAC160: R 3 Hydroxyacid Acyl CoA Synthetase  C160 | 3 Hydroxyhexadecanoic acid + ATP + CoA -> 3 Hydroxyhexadecanoyl CoA + AMP + Diphosphate | cytosol | - | k141_88_158 | -
RECOAH7: 3 hydroxyacyl Coa dehydratase   3R  3 hydroxyhexadecanoyl CoA | 3 Hydroxyhexadecanoyl CoA <-> H2O + Trans-Hexadec-2-enoyl-CoA | cytosol | - | k141_149_11 | -
RHACOAE160: R hydroxy acyl CoA thioesterase  C160 | 3 Hydroxyhexadecanoyl CoA + H2O -> 3 Hydroxyhexadecanoic acid + CoA + H+ | cytosol | - | k141_44_78 | -
ACSPHAC50: R 3 Hydroxyacid Acyl CoA Synthetase  C50 | 3 Hydroxypentanoic acid + ATP + CoA -> 3 Hydroxpypentoyl CoA + AMP + Diphosphate | cytosol | - | k141_88_158 | -
RECOAH8: 3 hydroxyacyl Coa dehydratase   3R  3 hydroxypentanoyl CoA | 3 Hydroxpypentoyl CoA <-> H2O + Pent-2-enoyl-CoA | cytosol | - | k141_149_11 | -
RHACOAE50: R hydroxy acyl CoA thioesterase  C50 | 3 Hydroxpypentoyl CoA + H2O -> 3 Hydroxypentanoic acid + CoA + H+ | cytosol | - | k141_44_78 | -
ACSPHACT40: R 3 Hydroxyacid Acyl CoA Synthetase  Acetylthio C40 | 3 Hydroxy 4 acetylthiobutanoic acid + ATP + CoA -> 3 Hydroxy 4 acetylthiobutanyl CoA + AMP + Diphosphate | cytosol | - | k141_88_158 | -
RECOAH20: 3 hydroxyacyl Coa dehydratase   3R  3 hydroxy 4 acetylthiobutanoyl CoA | 3 Hydroxy 4 acetylthiobutanyl CoA <-> 4 acetylthiobut 2 enoyl CoA + H2O | cytosol | - | k141_149_11 | -
RHACOAET40: R hydroxy acetylthio acyl CoA thioesterase  Acetylthio C40 | 3 Hydroxy 4 acetylthiobutanyl CoA + H2O -> 3 Hydroxy 4 acetylthiobutanoic acid + CoA + H+ | cytosol | - | k141_44_78 | -

Genes: k141_88_158, k141_44_78, k141_149_11, k141_13_146